filtered-Reactions.tbl (DriesClose/Validation-PaRMMoSaHN): L-ascorbate biosynthesis VI (engineered pathway)
Organism: an organism or community that the file does not name
3 reactions and 3 genes.

1. 2-dehydro-D-gluconate:NADP+ 2-oxidoreductase (rxn04056_c0), EC 1.1.1.274
   NADP + 2-Dehydro-D-gluconate <-> H+ + NADPH + 2,5-diketo-D-gluconate  (cytosol)
   Genes: KDHFCO_01455 or KDHFCO_06540 or KDHFCO_10675

2. 2-dehydro-L-idonate:NADP+ 5-oxidoreductase (rxn08345_c0), EC 1.1.1.274
   H+ + NADPH + 2,5-diketo-D-gluconate <-> NADP + 2-Dehydro-L-gulonate  (cytosol)
   Genes: KDHFCO_01455 or KDHFCO_06540 or KDHFCO_10675

3. 2-dehydro-L-idonate:NADP+ 5-oxidoreductase (rxn15833_c0), EC 1.1.1.274
   NADP + 2-Dehydro-D-galactonate <-> H+ + NADPH + 2,5-diketo-D-gluconate  (cytosol)
   Genes: KDHFCO_01455 or KDHFCO_06540 or KDHFCO_10675

Genes: KDHFCO_01455, KDHFCO_06540, KDHFCO_10675